One subsystem of Oscillatoria-nigro-viridis (paromita98/RECONSTRUCTION-OF-GENOME-SCALE-METABOLIC-MODEL), a genome-scale metabolic model of an organism or community that the file does not name: 9 reactions.

reaction | equation | compartment | EC | gene rule | PMID
S-Adenosyl-L-methionine:catechol O-methyltransferase | S-Adenosyl-L-methionine + Catechol <-> H+ + S-Adenosyl-homocysteine + Guaiacol | cytosol | 2.1.1.6 | - | -
S-Adenosyl-L-methionine:catechol O-methyltransferase | S-Adenosyl-L-methionine + Arterenol <-> H+ + S-Adenosyl-homocysteine + L-Normetanephrine | cytosol | 2.1.1.6 | - | -
S-Adenosyl-L-methionine:catechol O-methyltransferase | S-Adenosyl-L-methionine + L-Adrenaline <-> H+ + S-Adenosyl-homocysteine + L-Metanephrine | cytosol | 2.1.1.6 | - | -
S-Adenosyl-L-methionine:catechol O-methyltransferase | S-Adenosyl-L-methionine + Homoprotocatechuate <-> H+ + S-Adenosyl-homocysteine + Homovanillate | cytosol | 2.1.1.6 | - | -
S-Adenosyl-L-methionine:catechol O-methyltransferase | S-Adenosyl-L-methionine + Dopamine <-> H+ + S-Adenosyl-homocysteine + 3-Methoxytyramine | cytosol | 2.1.1.6 | - | -
S-adenosyl-L-methionine:2-Hydroxyestrone O-methyltransferase | S-Adenosyl-L-methionine + 2-Hydroxyestrone <-> H+ + S-Adenosyl-homocysteine + 2-Methoxyestrone | cytosol | 2.1.1.6 | - | -
rxn03260 | S-Adenosyl-L-methionine + 2-OH-Estradiol <-> H+ + S-Adenosyl-homocysteine + 2-Methoxyestradiol-17beta | cytosol | 2.1.1.6 | - | -
S-Adenosyl-L-methionine:catechol O-methyltransferase | S-Adenosyl-L-methionine + 3,4-Dihydroxyphenylethyleneglycol <-> H+ + S-Adenosyl-homocysteine + 3-Methoxy-4-hydroxyphenylethyleneglycol | cytosol | 2.1.1.6 | - | -
S-Adenosyl-L-methionine:catechol O-methyltransferase | S-Adenosyl-L-methionine + Dihydroxymandelic acid <-> H+ + S-Adenosyl-homocysteine + Vanillylmandelic acid | cytosol | 2.1.1.6 | - | -

Subsystem: betaxanthin biosynthesis